Organism: Saccharomyces cerevisiae S288C
Source: YMDB

Reactions of these enzymes among the pathway's metabolites
1. PA(14:1(11Z)/18:1(11Z)) + Hydrogen Ion + Cytidine triphosphate => Pyrophosphate + CDP-DG(14:1(11Z)/18:1(11Z)); enzyme: Phosphatidate cytidylyltransferase (CDS1), Phosphatidate cytidylyltransferase, mitochondrial (TAM41)
2. CDP-DG(14:1(11Z)/18:1(11Z)) + Glycerol 3-phosphate => PGP(14:1(11Z)/18:1(11Z)) + Hydrogen Ion + Cytidine monophosphate; enzyme: CDP-diacylglycerol--glycerol-3-phosphate 3-phosphatidyltransferase (PGS1)
3. PGP(14:1(11Z)/18:1(11Z)) + Water => Phosphate + PG(14:1(11Z)/18:1(11Z)); enzyme: Phosphatidylglycerophosphatase GEP4, mitochondrial (GEP4)
4. PG(14:1(11Z)/18:1(11Z)) + CDP-DG(14:1(11Z)/18:1(9Z)) => Cytidine monophosphate + Hydrogen Ion + CL(14:1(11Z)/18:1(11Z)/14:1(11Z)/18:1(9Z)); enzyme: Cardiolipin synthase (CRD1)
5. CL(14:1(11Z)/18:1(11Z)/14:1(11Z)/18:1(9Z)) => 1-MLCL(0:0/16:0/16:0/16:0); enzyme: Cld1p (N1P9W4)
6. 2-MLCL(16:0/16:0/16:0/0:0) => CL(14:1(11Z)/18:1(11Z)/14:1(11Z)/18:1(9Z)); enzyme: Taz1p (N1NWI7)

Proteins
Probable 1-acyl-sn-glycerol-3-phosphate acyltransferase (SLC1, YDL052C, P33333); Glycerol-3-phosphate O-acyltransferase 1 (GPT1, YBL011W, P32784); Glycerol-3-phosphate O-acyltransferase 2 (GPT2, YKR067W, P36148); Lysophospholipid acyltransferase (ALE1, YOR175C, Q08548); CDP-diacylglycerol--glycerol-3-phosphate 3-phosphatidyltransferase (PGS1, YCL004W, P25578); Phosphatidate cytidylyltransferase (CDS1, YBR029C, P38221); Cardiolipin synthase (CRD1, YDL142C, Q07560); Lipase 5 (TGL5, YOR081C, Q12043); Lipase 4 (TGL4, YKR089C, P36165); Phosphatidylglycerophosphatase GEP4, mitochondrial (GEP4, YHR100C, P38812); Taz1p (N1NWI7); Cld1p (N1P9W4); Mitochondrial distribution and morphology protein 35 (MDM35, YKL053C-A, O60200); Mitochondrial distribution and morphology protein 10 (MDM10, YAL010C, P18409); Maintenance of mitochondrial morphology protein 1 (MMM1, YLL006W, P41800); Mitochondrial distribution and morphology protein 34 (MDM34, YGL219C, P53083); Phosphatidate cytidylyltransferase, mitochondrial (TAM41, YGR046W, P53230); Protein UPS1, mitochondrial (UPS1, YLR193C, Q05776); Lysophosphatidic acid:oleoyl-CoA acyltransferase 1 (LOA1, YPR139C, Q06508); Mitochondrial distribution and morphology protein 12 (MDM12, YOL009C, Q92328)

Metabolites
Coenzyme A; Glycerol 3-phosphate; Pyrophosphate; LPA(16:0/0:0); Cytidine triphosphate; Palmityl-CoA; Dihydroxyacetone phosphate; Cytidine monophosphate; NADPH; NADP; hexadec-2-enoyl-CoA; palmitoyl-CoA; hydron; water; phosphate; PA(16:0/16:1(9Z)); CL(14:1(11Z)/18:1(11Z)/14:1(11Z)/18:1(9Z)); 1-MLCL(0:0/16:0/16:0/16:0); 2-MLCL(16:0/16:0/16:0/0:0); CDP-DG(14:1(11Z)/18:1(11Z)); CDP-DG(14:1(11Z)/18:1(9Z)); PA(14:1(11Z)/18:1(11Z)); PGP(14:1(11Z)/18:1(11Z)); PG(14:1(11Z)/18:1(11Z)); Glycerone phosphate

Pathway: Cardiolipin Biosynthesis CL(14:1(11Z)/18:1(11Z)/14:1(11Z)/18:1(9Z)) (PW010270)